One subsystem of blankName (saracardoso/Metabolic_Models), a genome-scale metabolic model of Homo sapiens: 4034 reactions and 586 genes (part 5 of 21).

631. MAR06524
   chloride [extracellular] + Na+ [extracellular] -> chloride [cytosol] + Na+ [cytosol]
   Genes: SLC12A3 Closed in the default model.

632. MAR06525
   chloride [extracellular] + HCO3- [cytosol] -> chloride [cytosol] + HCO3- [extracellular]
   Genes: SLC4A1 or CELSR3 or SLC26A4 or SLC26A3 or SLC4A9 or SLC4A3 or SLC4A2 Closed in the default model.

633. MAR06526
   2 chloride [extracellular] + Na+ [extracellular] + NH4+ [extracellular] -> 2 chloride [cytosol] + Na+ [cytosol] + NH4+ [cytosol]
   Genes: SLC12A2 or SLC12A1 Closed in the default model.

634. MAR06527
   chloride [extracellular] + NH4+ [extracellular] -> chloride [cytosol] + NH4+ [cytosol]
   Genes: SLC12A7 or SLC12A4 or SLC12A6 Closed in the default model.

635. MAR06532
   2 chloride [extracellular] + HCO3- [cytosol] -> 2 chloride [cytosol] + HCO3- [extracellular]
   Genes: SLC4A8 or SLC4A10 or SLC26A6 Closed in the default model.

636. MAR06534
   chloride [extracellular] + 2 HCO3- [cytosol] -> chloride [cytosol] + 2 HCO3- [extracellular]
   Genes: SLC26A8 or SLC26A7 or SLC26A2 or SLC26A9 Closed in the default model.

637. MAR08671
   chloride [extracellular] + 2 iodide [cytosol] -> chloride [cytosol] + 2 iodide [extracellular]
   Genes: SLC26A4 Closed in the default model.

638. MAR06989
   iodide [extracellular] + Na+ [extracellular] -> iodide [cytosol] + Na+ [cytosol]
   Genes: SLC5A5

639. MAR07739
   iodide [cytosol] -> iodide [extracellular]
   Genes: SLC5A8 Closed in the default model.

640. MAR08924
   iodide [extracellular] + 2 Na+ [extracellular] -> iodide [cytosol] + 2 Na+ [cytosol]
   Genes: SLC5A5 Closed in the default model.

641. MAR06990
   iodide [cytosol] -> iodide [endoplasmic reticulum] Closed in the default model.

642. MAR09591
   alanine [extracellular] + chloride [extracellular] + 2 Na+ [extracellular] -> alanine [cytosol] + chloride [cytosol] + 2 Na+ [cytosol]
   Genes: SLC6A9 or SLC6A14 Closed in the default model.

643. MAR05458
   alanine [cytosol] + glycine [extracellular] -> alanine [extracellular] + glycine [cytosol]
   Genes: SLC7A5 or SLC7A10 or SLC3A2
   Evidence: PMID 14770309, 14770310 Closed in the default model.

644. MAR05077
   alanine [extracellular] -> alanine [cytosol]
   Genes: (SLC7A8 and SLC3A2) or SLC7A2 or SLC7A5 or SLC36A1 or SLC7A10 or SLC7A1 or SLC43A1 or SLC7A7 or SLC7A3 or SLC43A2
   Evidence: PMID 12930836, 16288981, 911815, 10049700, 10574970, 11389679, 11557028, 11564694, 12824232, 14574404 Closed in the default model.

645. MAR05473
   alanine [cytosol] + glutamine [extracellular] -> alanine [extracellular] + glutamine [cytosol]
   Genes: SLC7A5 or SLC7A10 or SLC3A2
   Evidence: PMID 14770309, 14770310 Closed in the default model.

646. MAR05305
   alanine [extracellular] + Na+ [extracellular] -> alanine [cytosol] + Na+ [cytosol]
   Genes: SLC7A2 or SLC6A15 or SLC1A5 or SLC38A1 or SLC1A4 or SLC38A2 or SLC38A4 or SLC7A1 or SLC7A3 or SLC6A19 or SLC6A14
   Evidence: PMID 12845534, 10823827, 11452978, 15632147 Closed in the default model.

647. MAR05474
   alanine [cytosol] + serine [extracellular] <-> alanine [extracellular] + serine [cytosol]
   Genes: SLC7A5
   Evidence: PMID 14770309, 14770310

648. MAR05307
   alanine [extracellular] + H+ [cytosol] + 2 Na+ [extracellular] -> alanine [cytosol] + H+ [extracellular] + 2 Na+ [cytosol]
   Genes: SLC38A5 or SLC38A3 Closed in the default model.

649. MAR05475
   alanine [cytosol] + methionine [extracellular] <-> alanine [extracellular] + methionine [cytosol]
   Genes: SLC7A5
   Evidence: PMID 14770309, 14770310

650. MAR05476
   alanine [cytosol] + tryptophan [extracellular] <-> alanine [extracellular] + tryptophan [cytosol]
   Genes: SLC7A5
   Evidence: PMID 14770309, 14770310

651. MAR05477
   alanine [cytosol] + phenylalanine [extracellular] <-> alanine [extracellular] + phenylalanine [cytosol]
   Genes: SLC7A5
   Evidence: PMID 14770309, 14770310

652. MAR05478
   alanine [cytosol] + tyrosine [extracellular] <-> alanine [extracellular] + tyrosine [cytosol]
   Genes: SLC7A5
   Evidence: PMID 14770309, 14770310

653. MAR05479
   alanine [cytosol] + cysteine [extracellular] <-> alanine [extracellular] + cysteine [cytosol]
   Genes: SLC7A5
   Evidence: PMID 14770309, 14770310

654. MAR05480
   alanine [cytosol] + leucine [extracellular] <-> alanine [extracellular] + leucine [cytosol]
   Genes: SLC7A5
   Evidence: PMID 14770309, 14770310

655. MAR05481
   alanine [cytosol] + proline [extracellular] <-> alanine [extracellular] + proline [cytosol]
   Genes: SLC7A5
   Evidence: PMID 14770309, 14770310

656. MAR05482
   alanine [cytosol] + asparagine [extracellular] <-> alanine [extracellular] + asparagine [cytosol]
   Genes: SLC7A5
   Evidence: PMID 14770309, 14770310

657. MAR05483
   alanine [cytosol] + valine [extracellular] <-> alanine [extracellular] + valine [cytosol]
   Genes: SLC7A5
   Evidence: PMID 14770309, 14770310

658. MAR05484
   alanine [cytosol] + threonine [extracellular] <-> alanine [extracellular] + threonine [cytosol]
   Genes: SLC7A5
   Evidence: PMID 14770309, 14770310

659. MAR05485
   alanine [cytosol] + homoserine [extracellular] <-> alanine [extracellular] + homoserine [cytosol]
   Genes: SLC7A5
   Evidence: PMID 14770309, 14770310

660. MAR05486
   alanine [cytosol] + isoleucine [extracellular] <-> alanine [extracellular] + isoleucine [cytosol]
   Genes: SLC7A5
   Evidence: PMID 14770309, 14770310

661. MAR05602
   alanine [extracellular] + glycine [cytosol] + Na+ [extracellular] -> alanine [cytosol] + glycine [extracellular] + Na+ [cytosol]
   Genes: SLC7A6 or SLC7A5
   Evidence: PMID 14770309, 14770310

662. MAR05587
   alanine [cytosol] + glycine [extracellular] + Na+ [extracellular] -> alanine [extracellular] + glycine [cytosol] + Na+ [cytosol]
   Genes: SLC7A6 or SLC7A5
   Evidence: PMID 14770309, 14770310

663. MAR05603
   alanine [extracellular] + glutamine [cytosol] + Na+ [extracellular] -> alanine [cytosol] + glutamine [extracellular] + Na+ [cytosol]
   Genes: SLC7A6 or SLC1A5
   Evidence: PMID 14770309, 14770310

664. MAR05618
   alanine [cytosol] + glutamine [extracellular] + Na+ [extracellular] -> alanine [extracellular] + glutamine [cytosol] + Na+ [cytosol]
   Genes: SLC7A6 or SLC1A5
   Evidence: PMID 14770309, 14770310

665. MAR05604
   alanine [extracellular] + Na+ [extracellular] + serine [cytosol] -> alanine [cytosol] + Na+ [cytosol] + serine [extracellular]
   Genes: SLC7A6 or SLC1A5 or SLC1A4
   Evidence: PMID 14770309, 14770310

666. MAR05633
   alanine [cytosol] + Na+ [extracellular] + serine [extracellular] -> alanine [extracellular] + Na+ [cytosol] + serine [cytosol]
   Genes: SLC7A6 or SLC1A5 or SLC1A4
   Evidence: PMID 14770309, 14770310

667. MAR05605
   alanine [extracellular] + methionine [cytosol] + Na+ [extracellular] -> alanine [cytosol] + methionine [extracellular] + Na+ [cytosol]
   Genes: SLC7A6 or SLC7A5
   Evidence: PMID 14770309, 14770310

668. MAR05648
   alanine [cytosol] + methionine [extracellular] + Na+ [extracellular] -> alanine [extracellular] + methionine [cytosol] + Na+ [cytosol]
   Genes: SLC7A6 or SLC7A5
   Evidence: PMID 14770309, 14770310

669. MAR05606
   alanine [extracellular] + Na+ [extracellular] + tryptophan [cytosol] -> alanine [cytosol] + Na+ [cytosol] + tryptophan [extracellular]
   Genes: SLC7A6 or SLC7A5
   Evidence: PMID 14770309, 14770310

670. MAR05663
   alanine [cytosol] + Na+ [extracellular] + tryptophan [extracellular] -> alanine [extracellular] + Na+ [cytosol] + tryptophan [cytosol]
   Genes: SLC7A6 or SLC7A5
   Evidence: PMID 14770309, 14770310

671. MAR05607
   alanine [extracellular] + Na+ [extracellular] + phenylalanine [cytosol] -> alanine [cytosol] + Na+ [cytosol] + phenylalanine [extracellular]
   Genes: SLC7A6 or SLC7A5
   Evidence: PMID 14770309, 14770310

672. MAR05678
   alanine [cytosol] + Na+ [extracellular] + phenylalanine [extracellular] -> alanine [extracellular] + Na+ [cytosol] + phenylalanine [cytosol]
   Genes: SLC7A6
   Evidence: PMID 14770309, 14770310

673. MAR05608
   alanine [extracellular] + Na+ [extracellular] + tyrosine [cytosol] -> alanine [cytosol] + Na+ [cytosol] + tyrosine [extracellular]
   Genes: SLC7A6 or SLC7A5
   Evidence: PMID 14770309, 14770310

674. MAR05693
   alanine [cytosol] + Na+ [extracellular] + tyrosine [extracellular] -> alanine [extracellular] + Na+ [cytosol] + tyrosine [cytosol]
   Genes: SLC7A6
   Evidence: PMID 14770309, 14770310

675. MAR05609
   alanine [extracellular] + cysteine [cytosol] + Na+ [extracellular] -> alanine [cytosol] + cysteine [extracellular] + Na+ [cytosol]
   Genes: SLC7A6 or SLC1A5 or SLC1A4
   Evidence: PMID 14770309, 14770310

676. MAR05708
   alanine [cytosol] + cysteine [extracellular] + Na+ [extracellular] -> alanine [extracellular] + cysteine [cytosol] + Na+ [cytosol]
   Genes: SLC7A6 or SLC1A5 or SLC1A4
   Evidence: PMID 14770309, 14770310

677. MAR05610
   alanine [extracellular] + leucine [cytosol] + Na+ [extracellular] -> alanine [cytosol] + leucine [extracellular] + Na+ [cytosol]
   Genes: SLC7A6 or SLC7A5
   Evidence: PMID 14770309, 14770310

678. MAR05723
   alanine [cytosol] + leucine [extracellular] + Na+ [extracellular] -> alanine [extracellular] + leucine [cytosol] + Na+ [cytosol]
   Genes: SLC7A6
   Evidence: PMID 14770309, 14770310

679. MAR05611
   alanine [extracellular] + Na+ [extracellular] + proline [cytosol] -> alanine [cytosol] + Na+ [cytosol] + proline [extracellular]
   Genes: SLC7A6 or SLC7A5
   Evidence: PMID 14770309, 14770310

680. MAR05738
   alanine [cytosol] + Na+ [extracellular] + proline [extracellular] -> alanine [extracellular] + Na+ [cytosol] + proline [cytosol]
   Genes: SLC7A6
   Evidence: PMID 14770309, 14770310

681. MAR05612
   alanine [extracellular] + asparagine [cytosol] + Na+ [extracellular] -> alanine [cytosol] + asparagine [extracellular] + Na+ [cytosol]
   Genes: SLC7A6 or SLC1A5
   Evidence: PMID 14770309, 14770310

682. MAR05753
   alanine [cytosol] + asparagine [extracellular] + Na+ [extracellular] -> alanine [extracellular] + asparagine [cytosol] + Na+ [cytosol]
   Genes: SLC7A6 or SLC1A5
   Evidence: PMID 14770309, 14770310

683. MAR05613
   alanine [extracellular] + Na+ [extracellular] + valine [cytosol] -> alanine [cytosol] + Na+ [cytosol] + valine [extracellular]
   Genes: SLC7A6 or SLC7A5
   Evidence: PMID 14770309, 14770310

684. MAR05768
   alanine [cytosol] + Na+ [extracellular] + valine [extracellular] -> alanine [extracellular] + Na+ [cytosol] + valine [cytosol]
   Genes: SLC7A6
   Evidence: PMID 14770309, 14770310

685. MAR05614
   alanine [extracellular] + Na+ [extracellular] + threonine [cytosol] -> alanine [cytosol] + Na+ [cytosol] + threonine [extracellular]
   Genes: SLC7A6 or SLC1A5 or SLC1A4
   Evidence: PMID 14770309, 14770310

686. MAR05783
   alanine [cytosol] + Na+ [extracellular] + threonine [extracellular] -> alanine [extracellular] + Na+ [cytosol] + threonine [cytosol]
   Genes: SLC7A6 or SLC1A5 or SLC1A4
   Evidence: PMID 14770309, 14770310

687. MAR05615
   alanine [extracellular] + homoserine [cytosol] + Na+ [extracellular] -> alanine [cytosol] + homoserine [extracellular] + Na+ [cytosol]
   Genes: SLC7A6 or SLC7A5
   Evidence: PMID 14770309, 14770310

688. MAR05798
   alanine [cytosol] + homoserine [extracellular] + Na+ [extracellular] -> alanine [extracellular] + homoserine [cytosol] + Na+ [cytosol]
   Genes: SLC7A6
   Evidence: PMID 14770309, 14770310

689. MAR05616
   alanine [extracellular] + isoleucine [cytosol] + Na+ [extracellular] -> alanine [cytosol] + isoleucine [extracellular] + Na+ [cytosol]
   Genes: SLC7A6 or SLC7A5
   Evidence: PMID 14770309, 14770310

690. MAR05813
   alanine [cytosol] + isoleucine [extracellular] + Na+ [extracellular] -> alanine [extracellular] + isoleucine [cytosol] + Na+ [cytosol]
   Genes: SLC7A6
   Evidence: PMID 14770309, 14770310

691. MAR05832
   alanine [extracellular] + lysine [cytosol] + Na+ [extracellular] -> alanine [cytosol] + lysine [extracellular] + Na+ [cytosol]
   Genes: SLC7A6
   Evidence: PMID 14770309, 14770310

692. MAR05908
   alanine [cytosol] + lysine [extracellular] -> alanine [extracellular] + lysine [cytosol]
   Genes: SLC7A9 and SLC7A6 and SLC3A1
   Evidence: PMID 14770309, 14770310

693. MAR05833
   alanine [extracellular] + arginine [cytosol] + Na+ [extracellular] -> alanine [cytosol] + arginine [extracellular] + Na+ [cytosol]
   Genes: SLC7A6
   Evidence: PMID 14770309, 14770310

694. MAR05924
   alanine [cytosol] + arginine [extracellular] -> alanine [extracellular] + arginine [cytosol]
   Genes: SLC7A9 and SLC7A6 and SLC3A1
   Evidence: PMID 14770309, 14770310

695. MAR05834
   alanine [extracellular] + Na+ [extracellular] + ornithine [cytosol] -> alanine [cytosol] + Na+ [cytosol] + ornithine [extracellular]
   Genes: SLC7A6
   Evidence: PMID 14770309, 14770310

696. MAR05940
   alanine [cytosol] + ornithine [extracellular] -> alanine [extracellular] + ornithine [cytosol]
   Genes: SLC7A9 and SLC7A6 and SLC3A1
   Evidence: PMID 14770309, 14770310

697. MAR05835
   alanine [extracellular] + histidine [cytosol] + Na+ [extracellular] -> alanine [cytosol] + histidine [extracellular] + Na+ [cytosol]
   Genes: SLC7A6
   Evidence: PMID 14770309, 14770310

698. MAR05956
   alanine [cytosol] + histidine [extracellular] -> alanine [extracellular] + histidine [cytosol]
   Genes: SLC7A9 and SLC7A6 and SLC3A1
   Evidence: PMID 14770309, 14770310

699. MAR05836
   alanine [extracellular] + citrulline [cytosol] + Na+ [extracellular] -> alanine [cytosol] + citrulline [extracellular] + Na+ [cytosol]
   Genes: SLC7A6
   Evidence: PMID 14770309, 14770310

700. MAR05972
   alanine [cytosol] + citrulline [extracellular] -> alanine [extracellular] + citrulline [cytosol]
   Genes: SLC7A9 and SLC7A6 and SLC3A1
   Evidence: PMID 14770309, 14770310

701. MAR06372
   alanine [extracellular] + H+ [extracellular] -> alanine [cytosol] + H+ [cytosol]
   Genes: SLC36A1 or SLC36A4 or SLC36A3 or SLC36A2
   Evidence: PMID 12748860 Closed in the default model.

702. MAR05113
   alanine [cytosol] -> alanine [mitochondria]
   Genes: SFXN1
   Evidence: PMID 30442778

703. MAR04790
   alanine [cytosol] -> alanine [peroxisome] Closed in the default model.

704. Transport of L-Cystine in Exchange of L-Alanine by B0, +At Transporter
   alanine [cytosol] + cystine [extracellular] -> alanine [extracellular] + cystine [cytosol]
   Genes: SLC7A9 and SLC3A1
   Evidence: PMID 10958334, 19184091, 18195088, 11546643 Closed in the default model.

705. MAR09605
   alanine [extracellular] + H+ [cytosol] + Na+ [extracellular] -> alanine [cytosol] + H+ [extracellular] + Na+ [cytosol]
   Genes: SLC38A5 Closed in the default model.

706. Transport of Alanine by Y+Lat1 Or Y+Lat2 with Symporter of H
   alanine [extracellular] + arginine [cytosol] + H+ [extracellular] -> alanine [cytosol] + arginine [extracellular] + H+ [cytosol]
   Genes: (SLC7A6 and SLC3A2) or (SLC7A7 and SLC3A2)
   Evidence: PMID 11546643, 18195088

707. MAR05068
   arginine [extracellular] -> arginine [cytosol]
   Genes: SLC7A2 or SLC38A4 or SLC7A1 or SLC7A3
   Evidence: PMID 17466261, 7718542, 10049700, 10072483, 10391915, 10574970, 11004451, 11311135, 11389679, 11557028, 11564694, 11742812, 11827462, 12117417, 12824232, 14574404, 14770310, 7690540, 9751058, 9759917, 12883891, 16288981, 1904693, 4424190, 6432599, 9868191, 15465786, 16082501 Closed in the default model.

708. MAR05578
   arginine [cytosol] + lysine [extracellular] <-> arginine [extracellular] + lysine [cytosol]
   Genes: SLC7A6 or SLC7A5 or SLC3A2
   Evidence: PMID 14770309, 14770310

709. MAR05582
   arginine [cytosol] + ornithine [extracellular] <-> arginine [extracellular] + ornithine [cytosol]
   Genes: SLC7A6 or SLC7A5
   Evidence: PMID 14770309, 14770310

710. MAR05583
   arginine [cytosol] + histidine [extracellular] <-> arginine [extracellular] + histidine [cytosol]
   Genes: SLC7A6 or SLC7A5
   Evidence: PMID 14770309, 14770310

711. MAR05584
   arginine [cytosol] + citrulline [extracellular] <-> arginine [extracellular] + citrulline [cytosol]
   Genes: SLC7A6 or SLC7A5
   Evidence: PMID 14770309, 14770310

712. MAR05923
   arginine [extracellular] + glycine [cytosol] -> arginine [cytosol] + glycine [extracellular]
   Genes: SLC7A9 and SLC7A6 and SLC3A1
   Evidence: PMID 14770309, 14770310

713. MAR05828
   arginine [cytosol] + glycine [extracellular] + Na+ [extracellular] -> arginine [extracellular] + glycine [cytosol] + Na+ [cytosol]
   Genes: SLC7A6
   Evidence: PMID 14770309, 14770310

714. MAR05925
   arginine [extracellular] + glutamine [cytosol] -> arginine [cytosol] + glutamine [extracellular]
   Genes: SLC7A9 and SLC7A6 and SLC3A1
   Evidence: PMID 14770309, 14770310

715. MAR05838
   arginine [cytosol] + glutamine [extracellular] + Na+ [extracellular] -> arginine [extracellular] + glutamine [cytosol] + Na+ [cytosol]
   Genes: SLC7A6
   Evidence: PMID 14770309, 14770310

716. MAR05926
   arginine [extracellular] + serine [cytosol] -> arginine [cytosol] + serine [extracellular]
   Genes: SLC7A9 and SLC7A6 and SLC3A1
   Evidence: PMID 14770309, 14770310

717. MAR05843
   arginine [cytosol] + Na+ [extracellular] + serine [extracellular] -> arginine [extracellular] + Na+ [cytosol] + serine [cytosol]
   Genes: SLC7A6
   Evidence: PMID 14770309, 14770310

718. MAR05927
   arginine [extracellular] + methionine [cytosol] -> arginine [cytosol] + methionine [extracellular]
   Genes: SLC7A9 and SLC7A6 and SLC3A1
   Evidence: PMID 14770309, 14770310

719. MAR05848
   arginine [cytosol] + methionine [extracellular] + Na+ [extracellular] -> arginine [extracellular] + methionine [cytosol] + Na+ [cytosol]
   Genes: SLC7A6
   Evidence: PMID 14770309, 14770310

720. MAR05928
   arginine [extracellular] + tryptophan [cytosol] -> arginine [cytosol] + tryptophan [extracellular]
   Genes: SLC7A9 and SLC7A6 and SLC3A1
   Evidence: PMID 14770309, 14770310

721. MAR05853
   arginine [cytosol] + Na+ [extracellular] + tryptophan [extracellular] -> arginine [extracellular] + Na+ [cytosol] + tryptophan [cytosol]
   Genes: SLC7A6
   Evidence: PMID 14770309, 14770310

722. MAR05929
   arginine [extracellular] + phenylalanine [cytosol] -> arginine [cytosol] + phenylalanine [extracellular]
   Genes: SLC7A9 and SLC7A6 and SLC3A1
   Evidence: PMID 14770309, 14770310

723. MAR05858
   arginine [cytosol] + Na+ [extracellular] + phenylalanine [extracellular] -> arginine [extracellular] + Na+ [cytosol] + phenylalanine [cytosol]
   Genes: SLC7A6
   Evidence: PMID 14770309, 14770310

724. MAR05930
   arginine [extracellular] + tyrosine [cytosol] -> arginine [cytosol] + tyrosine [extracellular]
   Genes: SLC7A9 and SLC7A6 and SLC3A1
   Evidence: PMID 14770309, 14770310

725. MAR05863
   arginine [cytosol] + Na+ [extracellular] + tyrosine [extracellular] -> arginine [extracellular] + Na+ [cytosol] + tyrosine [cytosol]
   Genes: SLC7A6
   Evidence: PMID 14770309, 14770310

726. MAR05931
   arginine [extracellular] + cysteine [cytosol] -> arginine [cytosol] + cysteine [extracellular]
   Genes: SLC7A9 and SLC7A6 and SLC3A1
   Evidence: PMID 14770309, 14770310

727. MAR05868
   arginine [cytosol] + cysteine [extracellular] + Na+ [extracellular] -> arginine [extracellular] + cysteine [cytosol] + Na+ [cytosol]
   Genes: SLC7A6
   Evidence: PMID 14770309, 14770310

728. MAR05932
   arginine [extracellular] + leucine [cytosol] -> arginine [cytosol] + leucine [extracellular]
   Genes: SLC7A9 and SLC7A6 and SLC3A1
   Evidence: PMID 14770309, 14770310

729. MAR05873
   arginine [cytosol] + leucine [extracellular] + Na+ [extracellular] -> arginine [extracellular] + leucine [cytosol] + Na+ [cytosol]
   Genes: SLC7A6 or SLC7A7 or SLC3A2
   Evidence: PMID 14770309, 14770310 Closed in the default model.

730. MAR05933
   arginine [extracellular] + proline [cytosol] -> arginine [cytosol] + proline [extracellular]
   Genes: SLC7A9 and SLC7A6 and SLC3A1
   Evidence: PMID 14770309, 14770310

731. MAR05878
   arginine [cytosol] + Na+ [extracellular] + proline [extracellular] -> arginine [extracellular] + Na+ [cytosol] + proline [cytosol]
   Genes: SLC7A6
   Evidence: PMID 14770309, 14770310

732. MAR05934
   arginine [extracellular] + asparagine [cytosol] -> arginine [cytosol] + asparagine [extracellular]
   Genes: SLC7A9 and SLC7A6 and SLC3A1
   Evidence: PMID 14770309, 14770310

733. MAR05883
   arginine [cytosol] + asparagine [extracellular] + Na+ [extracellular] -> arginine [extracellular] + asparagine [cytosol] + Na+ [cytosol]
   Genes: SLC7A6
   Evidence: PMID 14770309, 14770310

734. MAR05935
   arginine [extracellular] + valine [cytosol] -> arginine [cytosol] + valine [extracellular]
   Genes: SLC7A9 and SLC7A6 and SLC3A1
   Evidence: PMID 14770309, 14770310

735. MAR05888
   arginine [cytosol] + Na+ [extracellular] + valine [extracellular] -> arginine [extracellular] + Na+ [cytosol] + valine [cytosol]
   Genes: SLC7A6
   Evidence: PMID 14770309, 14770310

736. MAR05936
   arginine [extracellular] + threonine [cytosol] -> arginine [cytosol] + threonine [extracellular]
   Genes: SLC7A9 and SLC7A6 and SLC3A1
   Evidence: PMID 14770309, 14770310

737. MAR05893
   arginine [cytosol] + Na+ [extracellular] + threonine [extracellular] -> arginine [extracellular] + Na+ [cytosol] + threonine [cytosol]
   Genes: SLC7A6
   Evidence: PMID 14770309, 14770310

738. MAR05937
   arginine [extracellular] + homoserine [cytosol] -> arginine [cytosol] + homoserine [extracellular]
   Genes: SLC7A9 and SLC7A6 and SLC3A1
   Evidence: PMID 14770309, 14770310

739. MAR05898
   arginine [cytosol] + homoserine [extracellular] + Na+ [extracellular] -> arginine [extracellular] + homoserine [cytosol] + Na+ [cytosol]
   Genes: SLC7A6
   Evidence: PMID 14770309, 14770310

740. MAR05938
   arginine [extracellular] + isoleucine [cytosol] -> arginine [cytosol] + isoleucine [extracellular]
   Genes: SLC7A9 and SLC7A6 and SLC3A1
   Evidence: PMID 14770309, 14770310

741. MAR05903
   arginine [cytosol] + isoleucine [extracellular] + Na+ [extracellular] -> arginine [extracellular] + isoleucine [cytosol] + Na+ [cytosol]
   Genes: SLC7A6
   Evidence: PMID 14770309, 14770310

742. MAR08629
   arginine [extracellular] + Na+ [extracellular] -> arginine [cytosol] + Na+ [cytosol]
   Genes: SLC6A14 Closed in the default model.

743. MAR06299
   arginine [cytosol] + lysine [mitochondria] + H+ [inner mitochondria] -> arginine [mitochondria] + H+ [mitochondria] + lysine [cytosol]
   Genes: SLC25A2
   Evidence: PMID 14598172 Closed in the default model.

744. MAR06300
   arginine [mitochondria] + lysine [cytosol] + H+ [inner mitochondria] -> arginine [cytosol] + H+ [mitochondria] + lysine [mitochondria]
   Genes: SLC25A2
   Evidence: PMID 14598172 Closed in the default model.

745. MAR06308
   arginine [cytosol] + ornithine [mitochondria] + H+ [inner mitochondria] -> arginine [mitochondria] + H+ [mitochondria] + ornithine [cytosol]
   Genes: SLC25A15 or SLC25A2
   Evidence: PMID 14598172 Closed in the default model.

746. MAR06307
   arginine [mitochondria] + ornithine [cytosol] + H+ [inner mitochondria] -> arginine [cytosol] + H+ [mitochondria] + ornithine [mitochondria]
   Genes: SLC25A15 or SLC25A2
   Evidence: PMID 14598172 Closed in the default model.

747. MAR06310
   arginine [cytosol] + histidine [mitochondria] + H+ [inner mitochondria] -> arginine [mitochondria] + H+ [mitochondria] + histidine [cytosol]
   Genes: SLC25A2
   Evidence: PMID 14598172 Closed in the default model.

748. MAR06309
   arginine [mitochondria] + H+ [cytosol] + histidine [cytosol] -> arginine [cytosol] + H+ [mitochondria] + histidine [mitochondria]
   Genes: SLC25A2
   Evidence: PMID 14598172 Closed in the default model.

749. MAR06312
   arginine [cytosol] + citrulline [mitochondria] + H+ [inner mitochondria] -> arginine [mitochondria] + citrulline [cytosol] + H+ [mitochondria]
   Genes: SLC25A2
   Evidence: PMID 14598172 Closed in the default model.

750. MAR06311
   arginine [mitochondria] + citrulline [cytosol] + H+ [cytosol] -> arginine [cytosol] + citrulline [mitochondria] + H+ [mitochondria]
   Genes: SLC25A2
   Evidence: PMID 14598172 Closed in the default model.

751. MAR06323
   arginine [cytosol] + H+ [inner mitochondria] -> arginine [mitochondria] + H+ [mitochondria]
   Genes: SLC25A15 or SLC25A2
   Evidence: PMID 14598172, 18406340

752. MAR06324
   arginine [mitochondria] + H+ [cytosol] -> arginine [cytosol] + H+ [mitochondria]
   Genes: SLC25A15 or SLC25A2
   Evidence: PMID 14598172, 8132483 Closed in the default model.

753. Arginine Mitochondrial Transport via Ornithine Carrier, EC 4.3.2.1
   arginine [cytosol] + H+ [mitochondria] -> arginine [mitochondria] + H+ [cytosol]
   Genes: SLC25A15 or SLC25A2
   Evidence: PMID 14598172 Closed in the default model.

754. Transport of Glutamine by Y+Lat1 Or Y+Lat2 with Symporter of H
   arginine [cytosol] + glutamine [extracellular] + H+ [extracellular] -> arginine [extracellular] + glutamine [cytosol] + H+ [cytosol]
   Genes: (SLC7A6 and SLC3A2) or (SLC7A7 and SLC3A2)
   Evidence: PMID 11546643, 18195088

755. MAR09592
   arginine [extracellular] + chloride [extracellular] + 2 Na+ [extracellular] -> arginine [cytosol] + chloride [cytosol] + 2 Na+ [cytosol]
   Genes: SLC6A9 or SLC6A14 Closed in the default model.

756. Transport of L-Histidine by Y+Lat1 Or Y+Lat2 Transporters
   arginine [cytosol] + histidine [extracellular] + Na+ [extracellular] -> arginine [extracellular] + histidine [cytosol] + Na+ [cytosol]
   Genes: (SLC7A6 and SLC3A2) or (SLC7A7 and SLC3A2)
   Evidence: PMID 11546643, 18195088

757. Arginine Transport by B0At3
   arginine [extracellular] + chloride [extracellular] + Na+ [extracellular] -> arginine [cytosol] + chloride [cytosol] + Na+ [cytosol]
   Genes: CLTRN and SLC6A18 Closed in the default model.

758. Transport of Histidine by Y+Lat1 Or Y+Lat2 with Symporter of H
   arginine [cytosol] + H+ [extracellular] + histidine [extracellular] -> arginine [extracellular] + H+ [cytosol] + histidine [cytosol]
   Genes: (SLC7A6 and SLC3A2) or (SLC7A7 and SLC3A2)
   Evidence: PMID 11546643, 18195088

759. Putrescine Export via Putrescine/Arginine Exchanger, EC 3.6.3.44
   arginine [extracellular] + putrescine [cytosol] -> arginine [cytosol] + putrescine [extracellular]
   Genes: SLC7A7 and SLC3A2

760. Transport of Leucine by Y+Lat1 Or Y+Lat2 with Symporter of H
   arginine [cytosol] + H+ [extracellular] + leucine [extracellular] -> arginine [extracellular] + H+ [cytosol] + leucine [cytosol]
   Genes: (SLC7A6 and SLC3A2) or (SLC7A7 and SLC3A2)
   Evidence: PMID 11546643, 18195088

761. Transport by Y+Lat-2 into Extracellular Space
   arginine [extracellular] + N1-acetylspermidine [cytosol] -> arginine [cytosol] + N1-acetylspermidine [extracellular]
   Genes: SLC7A6 and SLC3A2
   Evidence: PMID 18660501

762. Transport of Methionine by Y+Lat1 Or Y+Lat2 with Symporter of H
   arginine [cytosol] + H+ [extracellular] + methionine [extracellular] -> arginine [extracellular] + H+ [cytosol] + methionine [cytosol]
   Genes: (SLC7A6 and SLC3A2) or (SLC7A7 and SLC3A2)
   Evidence: PMID 11546643, 18195088

763. MAR05073
   methionine [cytosol] -> methionine [extracellular]
   Genes: (SLC7A8 and SLC3A2) or SLC7A2 or SLC7A5 or SLC36A1 or SLC7A1 or SLC43A1 or SLC7A7 or SLC7A3 or SLC43A2
   Evidence: PMID 12930836, 16288981, 911815, 10049700, 10574970, 11389679, 11557028, 11564694, 12824232, 14574404 Closed in the default model.

764. MAR05324
   methionine [extracellular] + Na+ [extracellular] -> methionine [cytosol] + Na+ [cytosol]
   Genes: SLC6A15 or SLC38A1 or SLC38A2 or SLC38A4 or SLC6A19 or SLC22A5 or SLC6A14
   Evidence: PMID 12845534 Closed in the default model.

765. MAR05461
   glycine [cytosol] + methionine [extracellular] <-> glycine [extracellular] + methionine [cytosol]
   Genes: SLC7A5
   Evidence: PMID 14770309, 14770310

766. MAR05076
   glycine [extracellular] -> glycine [cytosol]
   Genes: (SLC7A8 and SLC3A2) or SLC7A2 or SLC7A5 or SLC36A1 or SLC7A10 or SLC7A1 or SLC43A1 or SLC7A7 or SLC6A18 or SLC7A3 or SLC43A2
   Evidence: PMID 12930836, 16288981, 911815, 10049700, 10574970, 11389679, 11557028, 11564694, 12824232, 14574404 Closed in the default model.

767. MAR05459
   glutamine [cytosol] + glycine [extracellular] <-> glutamine [extracellular] + glycine [cytosol]
   Genes: SLC7A5
   Evidence: PMID 14770309, 14770310

768. MAR05308
   glutamine [extracellular] + Na+ [extracellular] -> glutamine [cytosol] + Na+ [cytosol]
   Genes: SLC6A15 or SLC1A5 or SLC38A1 or SLC38A2 or SLC38A4 or SLC6A19 or SLC6A14
   Evidence: PMID 12845534, 10823827, 11452978, 15632147 Closed in the default model.

769. MAR05078
   glutamine [cytosol] -> glutamine [extracellular]
   Genes: (SLC7A8 and SLC3A2) or SLC7A2 or SLC7A5 or SLC36A1 or SLC7A1 or SLC43A1 or SLC7A7 or SLC7A3 or SLC43A2
   Evidence: PMID 12930836, 16288981, 911815, 10049700, 10574970, 11389679, 11557028, 11564694, 12824232, 14574404 Closed in the default model.

770. MAR05310
   glutamine [extracellular] + H+ [cytosol] + 2 Na+ [extracellular] -> glutamine [cytosol] + H+ [extracellular] + 2 Na+ [cytosol]
   Genes: SLC38A5 or SLC38A3 Closed in the default model.

771. MAR05487
   glutamine [cytosol] + serine [extracellular] -> glutamine [extracellular] + serine [cytosol]
   Genes: SLC7A5 or SLC7A10 or SLC3A2
   Evidence: PMID 14770309, 14770310 Closed in the default model.

772. MAR05488
   glutamine [cytosol] + methionine [extracellular] <-> glutamine [extracellular] + methionine [cytosol]
   Genes: SLC7A5
   Evidence: PMID 14770309, 14770310

773. MAR05489
   glutamine [cytosol] + tryptophan [extracellular] <-> glutamine [extracellular] + tryptophan [cytosol]
   Genes: SLC7A5
   Evidence: PMID 14770309, 14770310

774. MAR05490
   glutamine [cytosol] + phenylalanine [extracellular] <-> glutamine [extracellular] + phenylalanine [cytosol]
   Genes: SLC7A5
   Evidence: PMID 14770309, 14770310

775. MAR05491
   glutamine [cytosol] + tyrosine [extracellular] <-> glutamine [extracellular] + tyrosine [cytosol]
   Genes: SLC7A5
   Evidence: PMID 14770309, 14770310

776. MAR05492
   cysteine [cytosol] + glutamine [extracellular] <-> cysteine [extracellular] + glutamine [cytosol]
   Genes: (SLC7A10 and SLC3A2) or (SLC7A5 and SLC3A2)
   Evidence: PMID 14770309, 14770310

777. MAR05084
   cysteine [extracellular] -> cysteine [cytosol]
   Genes: (SLC7A8 and SLC3A2) or SLC7A2 or SLC7A5 or SLC36A1 or SLC7A10 or SLC7A1 or SLC43A1 or SLC7A7 or SLC7A3 or SLC43A2
   Evidence: PMID 12930836, 16288981, 911815, 10049700, 10574970, 11389679, 11557028, 11564694, 12824232, 14574404 Closed in the default model.

778. MAR05465
   cysteine [cytosol] + glycine [extracellular] <-> cysteine [extracellular] + glycine [cytosol]
   Genes: (SLC7A8 and SLC3A2) or SLC7A5
   Evidence: PMID 14770309, 14770310

779. MAR05504
   cysteine [cytosol] + serine [extracellular] <-> cysteine [extracellular] + serine [cytosol]
   Genes: SLC7A5
   Evidence: PMID 14770309, 14770310

780. MAR05515
   cysteine [cytosol] + methionine [extracellular] <-> cysteine [extracellular] + methionine [cytosol]
   Genes: SLC7A5
   Evidence: PMID 14770309, 14770310

781. MAR05525
   cysteine [cytosol] + tryptophan [extracellular] <-> cysteine [extracellular] + tryptophan [cytosol]
   Genes: SLC7A5
   Evidence: PMID 14770309, 14770310

782. MAR05542
   cysteine [cytosol] + tyrosine [extracellular] <-> cysteine [extracellular] + tyrosine [cytosol]
   Genes: SLC7A5
   Evidence: PMID 14770309, 14770310

783. MAR05550
   cysteine [extracellular] + leucine [cytosol] -> cysteine [cytosol] + leucine [extracellular]
   Genes: SLC7A9 and SLC3A1
   Evidence: PMID 14770309, 14770310 Closed in the default model.

784. MAR05534
   cysteine [cytosol] + phenylalanine [extracellular] -> cysteine [extracellular] + phenylalanine [cytosol]
   Genes: SLC7A5 or ABCA1
   Evidence: PMID 14770309, 14770310 Closed in the default model.

785. MAR05551
   cysteine [cytosol] + proline [extracellular] <-> cysteine [extracellular] + proline [cytosol]
   Genes: SLC7A5
   Evidence: PMID 14770309, 14770310

786. MAR05552
   asparagine [cytosol] + cysteine [extracellular] <-> asparagine [extracellular] + cysteine [cytosol]
   Genes: SLC7A5
   Evidence: PMID 14770309, 14770310

787. MAR05088
   asparagine [extracellular] -> asparagine [cytosol]
   Genes: (SLC7A8 and SLC3A2) or SLC7A2 or SLC7A5 or SLC36A1 or SLC7A1 or SLC43A1 or SLC7A7 or SLC7A3 or SLC43A2
   Evidence: PMID 12930836, 16288981, 911815, 10049700, 10574970, 11389679, 11557028, 11564694, 12824232, 14574404 Closed in the default model.

788. MAR05468
   asparagine [cytosol] + glycine [extracellular] <-> asparagine [extracellular] + glycine [cytosol]
   Genes: SLC7A5
   Evidence: PMID 14770309, 14770310

789. MAR05311
   asparagine [extracellular] + Na+ [extracellular] -> asparagine [cytosol] + Na+ [cytosol]
   Genes: SLC6A15 or SLC38A1 or SLC38A2 or SLC38A4 or SLC6A14
   Evidence: PMID 12845534, 10823827, 11452978, 15632147 Closed in the default model.

790. MAR05495
   asparagine [cytosol] + glutamine [extracellular] <-> asparagine [extracellular] + glutamine [cytosol]
   Genes: SLC7A5
   Evidence: PMID 14770309, 14770310

791. MAR05313
   asparagine [extracellular] + H+ [cytosol] + 2 Na+ [extracellular] -> asparagine [cytosol] + H+ [extracellular] + 2 Na+ [cytosol]
   Genes: SLC38A5 or SLC38A3 Closed in the default model.

792. MAR05507
   asparagine [cytosol] + serine [extracellular] <-> asparagine [extracellular] + serine [cytosol]
   Genes: SLC7A5
   Evidence: PMID 14770309, 14770310

793. MAR05518
   asparagine [cytosol] + methionine [extracellular] <-> asparagine [extracellular] + methionine [cytosol]
   Genes: SLC7A5
   Evidence: PMID 14770309, 14770310

794. MAR05545
   asparagine [cytosol] + tyrosine [extracellular] <-> asparagine [extracellular] + tyrosine [cytosol]
   Genes: SLC7A5
   Evidence: PMID 14770309, 14770310

795. MAR05558
   asparagine [cytosol] + leucine [extracellular] <-> asparagine [extracellular] + leucine [cytosol]
   Genes: SLC7A5
   Evidence: PMID 14770309, 14770310

796. MAR05563
   asparagine [cytosol] + proline [extracellular] <-> asparagine [extracellular] + proline [cytosol]
   Genes: SLC7A5
   Evidence: PMID 14770309, 14770310

797. MAR05568
   asparagine [cytosol] + valine [extracellular] <-> asparagine [extracellular] + valine [cytosol]
   Genes: SLC7A5
   Evidence: PMID 14770309, 14770310

798. MAR05569
   asparagine [cytosol] + threonine [extracellular] <-> asparagine [extracellular] + threonine [cytosol]
   Genes: SLC7A5
   Evidence: PMID 14770309, 14770310

799. MAR05570
   asparagine [cytosol] + homoserine [extracellular] <-> asparagine [extracellular] + homoserine [cytosol]
   Genes: SLC7A5
   Evidence: PMID 14770309, 14770310

800. MAR05571
   asparagine [cytosol] + isoleucine [extracellular] <-> asparagine [extracellular] + isoleucine [cytosol]
   Genes: SLC7A5
   Evidence: PMID 14770309, 14770310

801. MAR05752
   asparagine [extracellular] + glycine [cytosol] + Na+ [extracellular] -> asparagine [cytosol] + glycine [extracellular] + Na+ [cytosol]
   Genes: SLC7A6
   Evidence: PMID 14770309, 14770310

802. MAR05528
   asparagine [cytosol] + tryptophan [extracellular] -> asparagine [extracellular] + tryptophan [cytosol]
   Genes: SLC7A5 or ABCA1
   Evidence: PMID 14770309, 14770310 Closed in the default model.

803. MAR05754
   asparagine [extracellular] + glutamine [cytosol] + Na+ [extracellular] -> asparagine [cytosol] + glutamine [extracellular] + Na+ [cytosol]
   Genes: SLC7A6 or SLC1A5
   Evidence: PMID 14770309, 14770310

804. MAR05537
   asparagine [cytosol] + phenylalanine [extracellular] -> asparagine [extracellular] + phenylalanine [cytosol]
   Genes: SLC7A5 or ABCA1
   Evidence: PMID 14770309, 14770310 Closed in the default model.

805. MAR05755
   asparagine [extracellular] + Na+ [extracellular] + serine [cytosol] -> asparagine [cytosol] + Na+ [cytosol] + serine [extracellular]
   Genes: SLC7A6 or SLC1A5
   Evidence: PMID 14770309, 14770310

806. MAR05597
   asparagine [cytosol] + glycine [extracellular] + Na+ [extracellular] -> asparagine [extracellular] + glycine [cytosol] + Na+ [cytosol]
   Genes: SLC7A6 or SLC7A5
   Evidence: PMID 14770309, 14770310

807. MAR05756
   asparagine [extracellular] + methionine [cytosol] + Na+ [extracellular] -> asparagine [cytosol] + methionine [extracellular] + Na+ [cytosol]
   Genes: SLC7A6
   Evidence: PMID 14770309, 14770310

808. MAR05627
   asparagine [cytosol] + glutamine [extracellular] + Na+ [extracellular] -> asparagine [extracellular] + glutamine [cytosol] + Na+ [cytosol]
   Genes: SLC7A6 or SLC1A5
   Evidence: PMID 14770309, 14770310

809. MAR05757
   asparagine [extracellular] + Na+ [extracellular] + tryptophan [cytosol] -> asparagine [cytosol] + Na+ [cytosol] + tryptophan [extracellular]
   Genes: SLC7A6
   Evidence: PMID 14770309, 14770310

810. MAR05642
   asparagine [cytosol] + Na+ [extracellular] + serine [extracellular] -> asparagine [extracellular] + Na+ [cytosol] + serine [cytosol]
   Genes: SLC7A6 or SLC1A5
   Evidence: PMID 14770309, 14770310

Subsystem: Transport reactions